AGORA2 Streptococcus agalactiae GB00012: Histidine metabolism
Organism: Streptococcus agalactiae GB00012
13 reactions and 6 genes.

1. ATP phosphoribosyltransferase (ATPPRT), EC 2.4.2.17
   ATP + 5-Phospho-alpha-D-ribose 1-diphosphate -> Diphosphate + 1-(5-Phosphoribosyl)-ATP  (cytosol)

2. phosphoribosyl-ATP pyrophosphatase (PRATPP), EC 3.6.1.31
   Water + 1-(5-Phosphoribosyl)-ATP -> proton + Diphosphate + 1-(5-Phosphoribosyl)-AMP  (cytosol)

3. phosphoribosyl-AMP cyclohydrolase (PRAMPC), EC 3.5.4.19
   Water + 1-(5-Phosphoribosyl)-AMP -> 1-(5-Phosphoribosyl)-5-[(5-phosphoribosylamino)methylideneamino]imidazole-4-carboxamide  (cytosol)

4. 1-(5-phosphoribosyl)-5-[(5-phosphoribosylamino)methylideneamino)imidazole-4-carboxamide isomerase (PRMICI), EC 5.3.1.16
   1-(5-Phosphoribosyl)-5-[(5-phosphoribosylamino)methylideneamino]imidazole-4-carboxamide <-> 5-[(5-phospho-1-deoxyribulos-1-ylamino)methylideneamino]-1-(5-phosphoribosyl)imidazole-4-carboxamide  (cytosol)

5. Imidazole-glycerol-3-phosphate synthase (IG3PS), EC 2.4.2.-
   L-glutamine + 5-[(5-phospho-1-deoxyribulos-1-ylamino)methylideneamino]-1-(5-phosphoribosyl)imidazole-4-carboxamide -> 5-Amino-1-(5-Phospho-D-ribosyl)imidazole-4-carboxamide + D-erythro-1-(Imidazol-4-yl)glycerol 3-phosphate + L-glutamate + proton  (cytosol)

6. imidazoleglycerol-phosphate dehydratase (IGPDH), EC 4.2.1.19
   D-erythro-1-(Imidazol-4-yl)glycerol 3-phosphate -> Water + 3-(Imidazol-4-yl)-2-oxopropyl phosphate  (cytosol)

7. Histidinol-phosphate aminotransferase (EC 2.6.1.9) (HSTPTr)
   2-Oxoglutarate + L-Histidinol phosphate <-> L-glutamate + 3-(Imidazol-4-yl)-2-oxopropyl phosphate  (cytosol)

8. formimidoylglutamase (FGLU), EC 3.5.3.8
   N-Formimidoyl-L-glutamate + Water + proton -> Formamide + L-glutamate  (cytosol)
   Genes: SAG0302_RS111215

9. histidinol-phosphatase (HISTP), EC 3.1.3.15
   Water + L-Histidinol phosphate -> L-Histidinol + hydrogenphosphate  (cytosol)
   Genes: 1154893.3.1764_11.peg

10. histidinol dehydrogenase (HISTD), EC 1.1.1.23
   Water + L-Histidinol + 2 Nicotinamide adenine dinucleotide -> 3 proton + L-histidine + 2 Nicotinamide adenine dinucleotide - reduced  (cytosol)

11. Histidine Decarboxylase (HISDC), EC 4.1.1.22, 4.1.1.28
   proton + L-histidine -> Carbon dioxide + Histamine  (cytosol)
   Genes: WP_000019267.1 or SAG0302_RS119970

12. Imidazole Acetaldeyde Dehydrogenase (IMACTD), EC 1.2.1.3
   Water + imidazole-4-acetaldehyde + Nicotinamide adenine dinucleotide -> 2 proton + imidazol-4-ylacetate + Nicotinamide adenine dinucleotide - reduced  (cytosol)
   Genes: WP_000323650.1

13. N-Formyl-L-aspartate amidohydrolase (NFASPAH)
   Water + N-Formyl-L-aspartate <-> L-aspartate + Formate  (cytosol)
   Genes: SAG0302_RS114625